One subsystem of 1249652.3 (emmamglass/PATHGENN), a genome-scale metabolic model of Ehrlichia chaffeensis str. Jax: 14 reactions and 14 genes.
The model file names no subsystems; reactions are grouped by the subsystem or pathway that their identifiers have in BiGG, VMH, KEGG or MetaCyc, so a group may be only a fragment of its pathway.
Gene identifiers with a prefix, such as myt:MYE_00095, appear to be sequence matches in KEGG and can belong to other species.

1. ALCOHOL-DEHYDROG-RXN, EC 1.1.1.1, 1.1.1.71
   Ethanol + NAD <=> Acetaldehyde + NADH + H+  (cytosol)
   Genes: myt:MYE_00095

2. rxn00544, EC 4.1.1.1
   TPP + Acetaldehyde => 2-Hydroxyethyl-ThPP  (cytosol)

3. 2-(alpha-Hydroxyethyl)thiamine diphosphate:lipoamide, EC 1.2.4.1
   Lipoamide + 2-Hydroxyethyl-ThPP <=> TPP + S-Acetyldihydrolipoamide  (cytosol)
   Genes: ech:ECH_0220 or ech:ECH_0149

4. pyruvate dehydrogenase E1 component alpha subunit, EC 1.2.4.1, 2.2.1.6, 4.1.1.1
   TPP + Pyruvate + H+ => 2-Hydroxyethyl-ThPP + CO2  (cytosol)
   Genes: ech:ECH_0220 or ech:ECH_0149

5. DIHYDLIPACETRANS-RXN, EC 2.3.1.12
   Acetyl-CoA + Dihydrolipoamide <=> CoA + S-Acetyldihydrolipoamide  (cytosol)
   Genes: echa:ECHHL_0966

6. Enzyme N6-(Dihydrolipoyl)Lysine:Nad+ Oxidoreductase; Dihydrolipoyl Dehydrogenase, EC 1.8.1.4
   Dihydrolipoamide-E + NAD <=> Enzyme N6-(lipoyl)lysine + NADH + H+  (cytosol)
   Genes: ech:ECH_0509 or ech:ECH_0992

7. 3-PGK, EC 2.7.2.3
   3-Phosphoglycerate + ATP <=> 1,3-Bisphospho-D-glycerate + ADP  (cytosol)
   Genes: echa:ECHHL_1004

8. 3-phosphoglyceraldehyde dehydrogenase, EC 1.2.1.12, 1.2.1.59
   Glyceraldehyde3-phosphate + NAD + Phosphate <=> NADH + H+ + 1,3-Bisphospho-D-glycerate  (cytosol)
   Genes: ech:ECH_0011

9. Phosphoglucomutase, EC 5.4.2.2, 5.4.2.5
   Glucose-1-phosphate <=> D-glucose-6-phosphate  (cytosol)
   Genes: scou:SCORR_v1c07590

10. D-fructose 1,6-diphosphatase, EC 3.1.3.11
   1,6-di-O-phosphonato-beta-D-fructofuranose + H2O <=> 6-O-phosphonato-beta-D-fructofuranose + Phosphate  (cytosol)
   Genes: ech:ECH_0356

11. 1,6-Diphosphofructose aldolase, EC 4.1.2.13
   1,6-di-O-phosphonato-beta-D-fructofuranose <=> Glycerone-phosphate + Glyceraldehyde3-phosphate  (cytosol)
   Genes: ech:ECH_0097

12. Triosephosphate Isomerase, EC 5.3.1.1
   Glyceraldehyde3-phosphate <=> Glycerone-phosphate  (cytosol)
   Genes: ech:ECH_0646

13. 2-Phospho-D-glycerate 2,3-phosphomutase, EC 5.4.2.1, 5.4.2.11, 5.4.2.12
   3-Phosphoglycerate <=> 2-Phospho-D-glycerate  (cytosol)
   Genes: ech:ECH_0505

14. 14-3-2-protein, EC 4.2.1.11
   2-Phospho-D-glycerate <=> Phosphoenolpyruvate + H2O  (cytosol)
   Genes: ech:ECH_0544

Subsystem: Glycolysis / Gluconeogenesis